One subsystem of BPE_RA5 (Devlin-Moyer/macaw), a genome-scale metabolic model of an organism or community that the file does not name: 14 reactions and 8 genes.

1. 5-methyltetrahydrofolate:NADP+ oxidoreductase, EC 1.5.1.20
   NADP+ + 5-Methyltetrahydrofolate <-> NADPH + H+ + 5,10-Methylenetetrahydrofolate  (system)
   Genes: BP3066

2. 5,10-methylenetetrahydrofolate:NADP+ oxidoreductase, EC 1.5.1.5
   NADP+ + 5,10-Methylenetetrahydrofolate <-> NADPH + 5,10-Methenyltetrahydrofolate  (system)
   Genes: BP0990 or BP2522

3. 5,10-Methenyltetrahydrofolate 5-hydrolase (decyclizing), EC 3.5.4.9
   H2O + 5,10-Methenyltetrahydrofolate <-> H+ + 10-Formyltetrahydrofolate  (system)
   Genes: BP0990 or BP2522

4. 10-Formyltetrahydrofolate:L-methionyl-tRNA N-formyltransferase, EC 2.1.2.9
   10-Formyltetrahydrofolate + L-Methionyl-tRNA <-> Tetrahydrofolate + N-Formylmethionyl-tRNA  (system)
   Genes: BP0551

5. 5,6,7,8-tetrahydrofolate:NAD+ oxidoreductase, EC 1.5.1.3
   NAD+ + Tetrahydrofolate <-> NADH + H+ + Dihydrofolate  (system)
   Genes: BP3155

6. 5,6,7,8-tetrahydrofolate:NADP+ oxidoreductase, EC 1.5.1.3
   NADP+ + Tetrahydrofolate <-> NADPH + H+ + Dihydrofolate  (system)
   Genes: BP3155

7. dihydrofolate:NAD+ oxidoreductase, EC 1.5.1.3
   NAD+ + Dihydrofolate <-> NADH + H+ + Folate  (system)
   Genes: BP3155

8. 5,6,7,8-tetrahydrofolate:NAD+ oxidoreductase, EC 1.5.1.3
   2 NAD+ + Tetrahydrofolate <-> 2 NADH + 2 H+ + Folate  (system)
   Genes: BP3155

9. 5,6,7,8-tetrahydrofolate:NADP+ oxidoreductase, EC 1.5.1.3
   2 NADP+ + Tetrahydrofolate <-> 2 NADPH + 2 H+ + Folate  (system)
   Genes: BP3155

10. dihydrofolate:NADP+ oxidoreductase, EC 1.5.1.3
   NADP+ + Dihydrofolate <-> NADPH + H+ + Folate  (system)
   Genes: BP3155

11. rxn03005, EC 2.1.2.2
   H2O + 5,10-Methenyltetrahydrofolate + 5'-Phosphoribosylglycinamide <-> Tetrahydrofolate + 5'-Phosphoribosyl-N-formylglycinamide  (system)
   Genes: BP0702

12. S-Aminomethyldihydrolipoylprotein:(6S)-tetrahydrofolate aminomethyltransferase (ammonia-forming), EC 2.1.2.10
   H2O + 5,10-Methenyltetrahydrofolate -> Folinic acid  (system)
   Genes: BP0195

13. 5-Formyltetrahydrofolate cyclo-ligase (ADP-forming), EC 6.3.3.2
   ATP + H+ + Folinic acid <-> ADP + Orthophosphate + 5,10-Methenyltetrahydrofolate  (system)
   Genes: BP3061

14. 5-methyltetrahydrofolate:NAD+ oxidoreductase, EC 1.5.1.20
   NAD+ + 5-Methyltetrahydrofolate <-> NADH + H+ + 5,10-Methylenetetrahydrofolate  (system)
   Genes: BP3066

Subsystem: One carbon pool by folate